One subsystem of bin_169 (David-Lee86/min-com-choc), a genome-scale metabolic model of an organism or community that the file does not name: 5 reactions.

- cob(II)inamide + a → [corrinoid adenosyltranferase]-cob(II)inamide in the cytosol. RXN-19342, no gene assigned.
- a [reduced flavoprotein] + 2 [corrinoid adenosyltranferase]-cob(II)inamide → an [oxidized flavoprotein] + 2 H+ + 2 [corrinoid adenosyltranferase]-cob(I)inamide in the cytosol. RXN-19338, no gene assigned.
- 2 ATP + 2 [corrinoid adenosyltranferase]-cob(I)inamide → 2 adenosylcobinamide + 2 triphosphate + 2 a in the cytosol. RXN-19343, no gene assigned.
- adenosylcobinamide + ATP → H+ + adenosyl-cobinamide phosphate + ADP in the cytosol. Adenosyl cobinamide kinase, no gene assigned.
- H+ + adenosyl-cobinamide phosphate + GTP → adenosylcobinamide-GDP + diphosphate in the cytosol. Adenosyl cobinamide phosphate guanyltransferase, no gene assigned.

Subsystem: adenosylcobinamide-GDP salvage from cobinamide I